A KEGG organism pathway
Organism: Salmonella enterica subsp. enterica serovar Newport USMARC-S3124.1 (Prokaryotes > Bacteria > Enterobacteria > Salmonella)
Genes are placed on KEGG's reference pathway by orthology. The organism may not use every step.

Reaction sequence 1 (genes listed for only part of it):
1. Sulfur-carrier protein => Adenylyl-[sulfur-carrier protein]. Sulfur-carrier protein + ATP <=> Adenylyl-[sulfur-carrier protein] + Diphosphate (R07459, EC 2.7.7.73). Catalysed by sulfur carrier protein ThiS adenylyltransferase: SN31241_45350.
2. Adenylyl-[sulfur-carrier protein] => Thiocarboxy-[sulfur-carrier protein]. [Enzyme]-S-sulfanylcysteine + Adenylyl-[sulfur-carrier protein] + Reduced acceptor <=> AMP + Thiocarboxy-[sulfur-carrier protein] + [Enzyme]-cysteine + Acceptor (R07461, EC 2.8.1.4). Catalysed by tRNA uracil 4-sulfurtransferase: SN31241_14260.
3. New starting compound: L-Tyrosine => Iminoglycine. L-Tyrosine + S-Adenosyl-L-methionine + Reduced acceptor <=> Iminoglycine + 4-Cresol + 5'-Deoxyadenosine + L-Methionine + Acceptor (R10246, EC 4.1.99.19). Catalysed by 2-iminoacetate synthase: SN31241_45380.
4. 1-Deoxy-D-xylulose 5-phosphate + Iminoglycine + Thiocarboxy-[sulfur-carrier protein] => 2-[(2R,5Z)-2-Carboxy-4-methylthiazol-5(2H)-ylidene]ethyl phosphate. 1-Deoxy-D-xylulose 5-phosphate + Iminoglycine + Thiocarboxy-[sulfur-carrier protein] <=> 2-[(2R,5Z)-2-Carboxy-4-methylthiazol-5(2H)-ylidene]ethyl phosphate + Sulfur-carrier protein + 2 H2O (R10247, EC 2.8.1.10). Catalysed by thiazole synthase: SN31241_45370.
5. 2-[(2R,5Z)-2-Carboxy-4-methylthiazol-5(2H)-ylidene]ethyl phosphate => 2-(2-Carboxy-4-methylthiazol-5-yl)ethyl phosphate. Reaction R09977. No gene is listed for this step.
6. New starting compound: Aminoimidazole ribotide => 4-Amino-2-methyl-5-(phosphooxymethyl)pyrimidine. Aminoimidazole ribotide + S-Adenosyl-L-methionine <=> 4-Amino-2-methyl-5-(phosphooxymethyl)pyrimidine + 5'-Deoxyadenosine + L-Methionine + Formate + CO (R03472, EC 4.1.99.17). Catalysed by phosphomethylpyrimidine synthase: SN31241_45330.
7. 4-Amino-2-methyl-5-(phosphooxymethyl)pyrimidine => 4-Amino-5-hydroxymethyl-2-methylpyrimidine diphosphate. ATP + 4-Amino-2-methyl-5-(phosphooxymethyl)pyrimidine <=> ADP + 4-Amino-5-hydroxymethyl-2-methylpyrimidine diphosphate (R04509, EC 2.7.4.7). Catalysed by hydroxymethylpyrimidine/phosphomethylpyrimidine kinase: SN31241_32570.
8. 4-Amino-5-hydroxymethyl-2-methylpyrimidine diphosphate + 2-(2-Carboxy-4-methylthiazol-5-yl)ethyl phosphate => Thiamin monophosphate. 4-Amino-5-hydroxymethyl-2-methylpyrimidine diphosphate + 2-(2-Carboxy-4-methylthiazol-5-yl)ethyl phosphate <=> Thiamin monophosphate + Diphosphate + CO2 (R10712, EC 2.5.1.3). Catalysed by thiamine-phosphate pyrophosphorylase: SN31241_45340.
9. Thiamin monophosphate => Thiamin diphosphate. ATP + Thiamin monophosphate <=> ADP + Thiamin diphosphate (R00617, EC 2.7.4.16). Catalysed by thiamine-monophosphate kinase: SN31241_14200.

Reaction sequence 2:
1. 5-(2-Hydroxyethyl)-4-methylthiazole => 4-Methyl-5-(2-phosphooxyethyl)thiazole. ATP + 5-(2-Hydroxyethyl)-4-methylthiazole <=> ADP + 4-Methyl-5-(2-phosphooxyethyl)thiazole (R04448, EC 2.7.1.50). Catalysed by hydroxyethylthiazole kinase: SN31241_32580.
2. New starting compound: 4-Amino-5-hydroxymethyl-2-methylpyrimidine => 4-Amino-2-methyl-5-(phosphooxymethyl)pyrimidine. ATP + 4-Amino-5-hydroxymethyl-2-methylpyrimidine <=> ADP + 4-Amino-2-methyl-5-(phosphooxymethyl)pyrimidine (R03471, EC 2.7.1.49). Catalysed by hydroxymethylpyrimidine/phosphomethylpyrimidine kinase: SN31241_32570.
3. 4-Amino-2-methyl-5-(phosphooxymethyl)pyrimidine => 4-Amino-5-hydroxymethyl-2-methylpyrimidine diphosphate. Reaction R04509 (SN31241_32570), as in step 7 of reaction sequence 1.
4. 4-Amino-5-hydroxymethyl-2-methylpyrimidine diphosphate + 4-Methyl-5-(2-phosphooxyethyl)thiazole => Thiamin monophosphate. 4-Amino-5-hydroxymethyl-2-methylpyrimidine diphosphate + 4-Methyl-5-(2-phosphooxyethyl)thiazole <=> Diphosphate + Thiamin monophosphate (R03223, EC 2.5.1.3). Catalysed by thiamine-phosphate pyrophosphorylase: SN31241_45340.

Further reactions:
* Thiamin monophosphate => Thiamine. Thiamin monophosphate + H2O <=> Thiamine + Orthophosphate (R02135, EC 3.1.3.100). Catalysed by ribosome biogenesis GTPase / thiamine phosphate phosphatase: SN31241_7380.
* Thiamin diphosphate => Thiamin monophosphate. Thiamin diphosphate + H2O <=> Thiamin monophosphate + Orthophosphate (R00615, EC 3.6.1.-). Catalysed by ribosome biogenesis GTPase / thiamine phosphate phosphatase: SN31241_7380.
* Thiamin diphosphate => Thiamin triphosphate. Thiamin diphosphate + ADP <=> Thiamin triphosphate + AMP (R11319, EC 2.7.4.3). Catalysed by adenylate kinase: SN31241_14910.
* Thiamine => Thiamin monophosphate. ATP + Thiamine <=> ADP + Thiamin monophosphate (R02134, EC 2.7.1.89). Catalysed by thiamine kinase: SN31241_22760.
* D-Glyceraldehyde 3-phosphate + Pyruvate => 1-Deoxy-D-xylulose 5-phosphate. Pyruvate + D-Glyceraldehyde 3-phosphate <=> 1-Deoxy-D-xylulose 5-phosphate + CO2 (R05636, EC 2.2.1.7). Catalysed by 1-deoxy-D-xylulose-5-phosphate synthase: SN31241_14230.
* [Enzyme]-cysteine + L-Cysteine => [Enzyme]-S-sulfanylcysteine. [Enzyme]-cysteine + L-Cysteine <=> [Enzyme]-S-sulfanylcysteine + L-Alanine (R07460, EC 2.8.1.7). Catalysed by cysteine desulfurase: SN31241_36520.

Name of this pathway: Thiamine metabolism - Salmonella enterica subsp. enterica serovar Newport USMARC-S3124.1
KEGG pathway senn00730
Class: Metabolism > Metabolism of cofactors and vitamins

Modules complete in this genome:
* Thiamine biosynthesis, prokaryotes, AIR (+ DXP/tyrosine) => TMP/TPP (M00127)
* Thiamine salvage pathway, HMP/HET => TMP (M00899)
